1655.52 (emmamglass/PATHGENN): Folate biosynthesis
Organism: Actinomyces naeslundii
11 reactions and 11 genes.
The model file names no subsystems; reactions are grouped by the subsystem or pathway that their identifiers have in BiGG, VMH, KEGG or MetaCyc, so a group may be only a fragment of its pathway.
Identifiers like aos:AXE84_08220 are KEGG genes, often of other species, which seem to stand in for this genome's matching genes.

1. Molybdenum Cofactor Biosynthesis Protein 1 (rxn24829_c), EC 4.1.99.18
   H2O + GTP → 8-amino-2,12,12-trihydroxy-4,4a,5a,6,9,10,11,11a,12,12a-decahydro-[1,3,2]dioxaphosphinino[4',5':5,6]pyrano[3,2-g]pteridine 2-oxide + PPi + H+  (cytosol)
   Genes: aos:AXE84_08220 or mtuh:I917_06110

2. Dihydroneopterin Aldolase (rxn30368_c), EC 4.1.2.25
   Dihydroneopterin ⇌ Glycolaldehyde + 6-hydroxymethyl dihydropterin  (cytosol)
   Genes: ane:AN27039_0449 or ane:AN27039_0451

3. 2-amino-4-hydroxy-6-hydroxymethyldihydropteridine diphosphokinase (rxn30396_c), EC 2.7.6.3
   6-hydroxymethyl dihydropterin + ATP ⇌ 2-Amino-4-hydroxy-6-hydroxymethyl-7-8-dihydropteridinediphosphate + AMP + 2 H+  (cytosol)
   Genes: ane:AN27039_0449

4. (2-amino-4-hydroxy-7,8-dihydropteridin-6-yl)methyl-diphosphate:4-aminobenzoate 2-amino-4-hydroxydihydropteridine-6-methenyltransferase (rxn30380_c), EC 2.5.1.15
   ABEE + 2-Amino-4-hydroxy-6-hydroxymethyl-7-8-dihydropteridinediphosphate → Dihydropteroate + PPi  (cytosol)
   Genes: aos:AXE84_02670

5. 2-Amino-4-hydroxy-6-hydroxymethyl-7,8-dihydropteridine:4- (rxn30369_c), EC 2.5.1.15
   ABEE + 6-hydroxymethyl dihydropterin ⇌ H2O + Dihydropteroate  (cytosol)
   Genes: aos:AXE84_02670

6. 7,8-dihydrofolate synthetase (rxn19488_c), EC 6.3.2.12, 6.3.2.17
   ATP + L-Glutamate + Dihydropteroate → ADP + Phosphate + H+ + Dihydrofolate  (cytosol)
   Genes: ane:AN27039_2155

7. Gtp 8,9-Hydrolase (rxn00302_c), EC 3.5.4.16
   H2O + GTP → Formamidopyrimidine nucleoside triphosphate + H+  (cytosol)
   Genes: ane:AN27039_0466 or aos:AXE84_02725 or ful:C4N20_06915

8. Formamidopyrimidine Nucleoside Triphosphate Amidohydrolase (rxn03419_c), EC 3.5.4.16
   H2O + Formamidopyrimidine nucleoside triphosphate ⇌ 2,5-Diaminopyrimidine nucleoside triphosphate + Formate + H+  (cytosol)
   Genes: ane:AN27039_0466 or aos:AXE84_02725 or ful:C4N20_06915

9. 2,5-Diaminopyrimidine Nucleoside Triphosphate Mutase (rxn03421_c), EC 3.5.4.16
   2,5-Diaminopyrimidine nucleoside triphosphate ⇌ 2,5-Diamino-6-(5'-triphosphoryl-3',4'-trihydroxy-2'-oxopentyl)- amino-4-oxopyrimidine  (cytosol)
   Genes: ane:AN27039_0466 or aos:AXE84_02725 or ful:C4N20_06915

10. 2-Amino-4-Hydroxy-6-(Erythro-1,2,3-Trihydroxypropyl) Dihydropteridine Triphosphate Hydrolase (rxn03174_c), EC 3.5.4.16
   2,5-Diamino-6-(5'-triphosphoryl-3',4'-trihydroxy-2'-oxopentyl)- amino-4-oxopyrimidine → 7,8-Dihydroneopterin 3'-triphosphate + H2O  (cytosol)
   Genes: ane:AN27039_0466 or aos:AXE84_02725 or ful:C4N20_06915

11. Aminodeoxychorismate Synthase (rxn20499_c), EC 2.6.1.85
   L-Glutamine + Chorismate ⇌ ADC + L-Glutamate  (cytosol)
   Genes: cxe:FOB82_02575 or rha:RHA1_ro06665

Genes: aos:AXE84_08220, mtuh:I917_06110, ane:AN27039_0449, ane:AN27039_0451, ane:AN27039_0466, aos:AXE84_02725, ful:C4N20_06915, cxe:FOB82_02575, rha:RHA1_ro06665, aos:AXE84_02670, ane:AN27039_2155